KBase model GCF_000012425.1: genome-scale metabolic model of Dechloromonas aromatica RCB

The model has 1124 reactions, 1065 metabolites and 799 genes. Metabolites by compartment: cytosol 977, extracellular space 88.
The model file names no subsystems; reactions are grouped by the subsystem or pathway that their identifiers have in BiGG, VMH, KEGG or MetaCyc, so a group may be only a fragment of its pathway.

Subsystems (reactions, genes):
- Reactions with no subsystem: 214, 203
- Glycerophospholipid metabolism: 103, 14
- Exchange and demand reactions: 91, 0
- Transport: 54, 44
- Purine metabolism: 36, 35
- Porphyrin and chlorophyll metabolism: 35, 25
- Transport, Inner Membrane: 30, 26
- Fatty acid biosynthesis: 29, 20
- Pyrimidine metabolism: 27, 28
- Glycolysis / Gluconeogenesis: 20, 29
- Arginine and proline metabolism: 19, 17
- Phenylalanine, tyrosine and tryptophan biosynthesis: 19, 18
- Lipopolysaccharide biosynthesis: 18, 12
- Fatty acid elongation: 17, 12
- Ubiquinone and other terpenoid-quinone biosynthesis: 17, 15
- Glycine, serine and threonine metabolism: 16, 19
- Folate biosynthesis: 15, 12
- Cysteine and methionine metabolism: 14, 16
- Valine, leucine and isoleucine degradation: 13, 23
- Terpenoid backbone biosynthesis: 12, 9
- Alanine, aspartate and glutamate metabolism: 12, 14
- Glyoxylate and dicarboxylate metabolism: 12, 18
- Citrate cycle (TCA cycle): 11, 11
- Pantothenate and CoA biosynthesis: 11, 9
- Histidine metabolism: 11, 14
- Inorganic Ion Transport and Metabolism: 10, 25
- Lipopolysaccharide Biosynthesis / Recycling: 10, 2
- Oxidative Phosphorylation: 9, 35
- Riboflavin metabolism: 9, 5
- Nicotinate and nicotinamide metabolism: 9, 12
- Valine, leucine and isoleucine biosynthesis: 9, 9
- Lysine biosynthesis: 9, 8
- Pentose phosphate pathway: 9, 10
- Nitrogen metabolism: 8, 14
- Amino sugar and nucleotide sugar metabolism: 8, 8
- Pyruvate metabolism: 8, 10
- Peptidoglycan biosynthesis: 7, 5
- Phenylalanine metabolism: 7, 18
- One carbon pool by folate: 7, 5
- Streptomycin biosynthesis: 6, 7
- Vitamin B6 metabolism: 6, 8
- Propanoate metabolism: 6, 9
- Cofactor and Prosthetic Group Biosynthesis: 5, 7
- Thiamine metabolism: 5, 4
- Fatty Acid Degradation: 5, 14
- Benzoate degradation: 5, 6
- Carbon fixation in photosynthetic organisms: 5, 7
- Glutathione metabolism: 4, 7
- Sulfur metabolism: 4, 3
- beta-Alanine metabolism: 4, 10
- Lysine degradation: 3, 4
- Carotenoid biosynthesis: 3, 1
- Methane metabolism: 3, 5
- Transport, Vacuolar: 3, 2
- D-Alanine metabolism: 3, 2
- Fructose and mannose metabolism: 3, 4
- D-Glutamine and D-glutamate metabolism: 3, 3
- Biotin metabolism: 3, 3
- Alternate Carbon Metabolism: 3, 3
- Glycerolipid metabolism: 3, 4
- Cysteine Metabolism: 2, 4
- Lipid A-core biosynthesis (E. coli K-12): 2, 5
- Taurine and hypotaurine metabolism: 2, 5
- Inositol phosphate metabolism: 2, 1
- Starch and sucrose metabolism: 2, 2
- Galactose metabolism: 2, 4
- superpathway of chorismate metabolism: 2, 2
- Citric Acid Cycle: 2, 6
- Butanoate metabolism: 2, 8
- adenosylcobalamin biosynthesis II (aerobic): 2, 1
- Transport, extracellular: 2, 1
- Synthesis and degradation of ketone bodies: 2, 2
- long-chain fatty acid activation: 2, 6
- Biosynthesis of siderophore group nonribosomal peptides: 1, 1
- superpathway of (Kdo)2-lipid A biosynthesis: 1, 1
- (aminomethyl)phosphonate degradation: 1, 1
- Tyrosine metabolism: 1, 1
- Purine and Pyrimidine Biosynthesis: 1, 1
- Teichoic acid biosynthesis: 1, 2
- superpathway of phospholipid biosynthesis I (bacteria): 1, 2
- Peptidoglycan Metabolism: 1, 2
- Pentose and glucuronate interconversions: 1, 1
- superoxide radicals degradation: 1, 2
- Oxidoreduction of electron transfer metabolites: 1, 18
- rubber biosynthesis: 1, 1
- Alanine and Aspartate Metabolism: 1, 1
- heterolactic fermentation: 1, 1
- ATP biosynthesis: 1, 6
- ophiobolin F biosynthesis: 1, 2
- enterobacterial common antigen biosynthesis: 1, 1
- aerobic respiration I (cytochrome c): 1, 6
- Quinone Biosynthesis: 1, 2
- Selenocompound metabolism: 1, 1
- Valine, leucine, and isoleucine metabolism: 1, 4
- Carbon fixation pathways in prokaryotes: 1, 6
- superpathway of cytosolic glycolysis (plants), pyruvate dehydrogenase and TCA cycle: 1, 3
- Nucleotide Metabolism: 1, 1
- Aminobenzoate degradation: 1, 1
- superpathway of histidine, purine, and pyrimidine biosynthesis: 1, 1
- Tryptophan metabolism: 1, 1
- Respiration: 1, 2
- sedoheptulose bisphosphate bypass: 1, 1
- superpathway of purine nucleotides de novo biosynthesis II: 1, 1
- pentose phosphate pathway (oxidative branch) I: 1, 1
- beta-alanine biosynthesis II: 1, 1
- Fatty acid activation: 1, 6
- Lipids: 1, 0
- Fatty acid synthesis: 1, 0
- L-lysine biosynthesis I: 1, 0
- L-leucine degradation I: 1, 0
- Threonine and Lysine Metabolism: 1, 0

Biomass reaction GramNegativeBiomass auto biomass: 35.5403 H2O + 40.1102 ATP + 0.00309647 NAD + 0.00309647 NADP + 0.00309647 CoA + 0.00309647 FAD + 0.00309647 Pyridoxal phosphate + 0.00309647 S-Adenosyl-L-methionine + 0.219088 L-Glutamate + 0.00309647 Heme + 0.00309647 Mn2+ + 0.50987 Glycine + 0.00309647 Zn2+ + 0.427934 L-Alanine + 0.135407 GTP + 0.285438 L-Lysine + 0.200831 L-Aspartate + 0.00309647 GSH + 0.00309647 Sulfate + 0.246697 L-Arginine + 0.0841036 CTP + 0.219088 L-Glutamine + 0.179456 L-Serine + 0.00309647 TPP + 0.00309647 Cu2+ + 0.127801 L-Methionine + 0.0908319 UTP + 0.00309647 Ca2+ + 0.0472019 L-Tryptophan + 0.154519 L-Phenylalanine + 0.120677 L-Tyrosine + 0.0761465 L-Cysteine + 0.00309647 Tetrahydrofolate + 0.00309647 Cl- + 0.375389 L-Leucine + 0.0130716 dATP + 0.00309647 Putrescine + 0.0792636 L-Histidine + 0.184355 L-Proline + 0.200831 L-Asparagine + 0.00309647 Co2+ + 0.352233 L-Valine + 0.211073 L-Threonine + 0.00309647 Calomide + 0.00309647 10-Formyltetrahydrofolate + 0.00309647 K+ + 0.00309647 Riboflavin + 0.0189667 dGTP + 0.00309647 Mg + 0.00309647 Spermidine + 0.241799 L-Isoleucine + 0.00309647 5-Methyltetrahydrofolate + 0.0189667 dCTP + 0.0130716 TTP + 0.00309647 Siroheme + 0.0250106 Bactoprenyl diphosphate + 0.00309647 Fe2+ + 0.00309647 fe3 + 0.00309647 ACP + 0.00309647 2-Demethylmenaquinone 8 + 0.0250106 core oligosaccharide lipid A + 0.00309647 Menaquinone 8 + 0.010648 phosphatidylethanolamine dioctadecanoyl + 0.010648 Phosphatidylglycerol dioctadecanoyl + 0.00309647 Ubiquinone-8 + 0.0250106 Peptidoglycan polymer (n subunits) + 0.010648 Diisoheptadecanoylphosphatidylethanolamine + 0.010648 Dianteisoheptadecanoylphosphatidylethanolamine + 0.010648 Diisoheptadecanoylphosphatidylglycerol + 0.010648 Dianteisoheptadecanoylphosphatidylglycerol + 0.010648 Stearoylcardiolipin (B. subtilis) + 0.010648 Isoheptadecanoylcardiolipin (B. subtilis) + 0.010648 Anteisoheptadecanoylcardiolipin (B. subtilis) + Protein biosynthesis + DNA replication + RNA transcription => 40 ADP + 39.9969 Phosphate + 0.484595 PPi + 40 H+ + 0.00309647 Dimethylbenzimidazole + 0.00309647 Cobinamide + Biomass + 0.00309647 apo-ACP + 0.0250106 Peptidoglycan polymer (n-1 subunits)